A KEGG organism pathway
Organism: Burkholderia sp. HB1 (Prokaryotes > Bacteria > Betaproteobacteria > Burkholderia)
Derived from the reference map by orthology, which does not show that the pathway is active here.

## Reactions
L-Tyrosine <=> 3-(4-Hydroxyphenyl)pyruvate. L-Tyrosine + 2-Oxoglutarate <=> 3-(4-Hydroxyphenyl)pyruvate + L-Glutamate (R00734, EC 2.6.1.57, 2.6.1.9). Catalysed by histidinol-phosphate aminotransferase: AC233_01720, AC233_13515, AC233_16255; aromatic-amino-acid transaminase: AC233_05665, AC233_20485.
Prephenate => 3-(4-Hydroxyphenyl)pyruvate. Prephenate + NAD+ <=> 3-(4-Hydroxyphenyl)pyruvate + CO2 + NADH + H+ (R01728, EC 1.3.1.12). Catalysed by prephenate dehydrogenase: AC233_13510.

Name of this pathway: Novobiocin biosynthesis - Burkholderia sp. HB1
KEGG pathway buq00401
Class: Metabolism > Biosynthesis of other secondary metabolites
